One subsystem of Gut microbiome atlas model msp_0222, a genome-scale metabolic model of [Clostridium] sp. CAG:354 28 25 (metagenomic species pangenome msp_0222): 16 reactions.
The model file names no subsystems; reactions are grouped by the subsystem or pathway that their identifiers have in BiGG, VMH, KEGG or MetaCyc, so a group may be only a fragment of its pathway.

- NADPH + NH3 + 2-Oxoglutarate + H+ => H2O + NADP + L-Glutamate in the cytosol. L-Glutamate:NADP+ oxidoreductase (deaminating) (EC 1.4.1.3, 1.4.1.4), no gene assigned.
- ATP + NH3 + L-Glutamate => ADP + Phosphate + L-Glutamine + H+ in the cytosol. L-Glutamate:ammonia ligase (ADP-forming) (EC 6.3.1.2), no gene assigned.
- NADPH + 2-Oxoglutarate + L-Glutamine + H+ => NADP + 2 L-Glutamate in the cytosol. L-Glutamate:NADP+ oxidoreductase (transaminating) (EC 1.4.1.13), no gene assigned.
- 2-Oxoglutarate + L-Alanine <=> Pyruvate + L-Glutamate in the cytosol. L-Alanine:2-oxoglutarate aminotransferase (EC 2.6.1.2), no gene assigned.
- NADH + NH3 + Pyruvate + H+ => H2O + NAD + L-Alanine in the cytosol. L-Alanine:NAD+ oxidoreductase (deaminating) (EC 1.4.1.1), no gene assigned.
- L-Glutamate + H+ => CO2 + GABA in the cytosol. L-Glutamate 1-carboxy-lyase (EC 4.1.1.15, 4.1.1.19), no gene assigned.
- 2-Oxoglutarate + GABA <=> L-Glutamate + 4-Oxobutanoate in the cytosol. 4-Aminobutanoate:2-oxoglutarate aminotransferase (EC 2.6.1.19), no gene assigned.
- 2-Oxoglutarate + L-Aspartate <=> L-Glutamate + Oxaloacetate in the cytosol. L-Aspartate:2-oxoglutarate aminotransferase (EC 2.6.1.1), no gene assigned.
- H2O + NAD + 4-Oxobutanoate => NADH + Succinate + 2 H+ in the cytosol. Succinate-semialdehyde:NAD+ oxidoreductase (EC 1.2.1.16, 1.2.1.24), no gene assigned.
- H2O + NADP + 4-Oxobutanoate => NADPH + Succinate + 2 H+ in the cytosol. Succinate-semialdehyde:NADP+ oxidoreductase (EC 1.2.1.16), no gene assigned.
- H2O + L-Glutamine => NH3 + L-Glutamate in the cytosol. L-Glutamine amidohydrolase (EC 3.5.1.2, 3.5.1.38, 6.3.5.5), no gene assigned.
- H2O + ATP + L-Aspartate + L-Glutamine => PPi + AMP + L-Glutamate + L-Asparagine in the cytosol. L-aspartate:L-glutamine amido-ligase (AMP-forming) (EC 6.3.5.4), no gene assigned.
- L-Glutamine + D-fructose-6-phosphate => L-Glutamate + D-Glucosamine phosphate in the cytosol. L-Glutamine:D-fructose-6-phosphate aminotransferase (hexose (EC 2.6.1.16), no gene assigned.
- H2O + O2 + L-Aspartate => NH3 + H2O2 + Oxaloacetate in the cytosol. L-Aspartic acid:oxygen oxidoreductase (deaminating) (EC 1.4.3.2, 1.4.3.16), no gene assigned.
- ATP + L-Aspartate + Citrulline <=> PPi + AMP + L-Argininosuccinate in the cytosol. L-Citrulline:L-aspartate ligase (AMP-forming) (EC 6.3.4.5), no gene assigned.
- L-Argininosuccinate => L-Arginine + Fumarate in the cytosol. N-(L-Argininosuccinate) arginie-lyase (EC 4.3.2.1), no gene assigned.

Subsystem: Alanine, aspartate and glutamate metabolism